One subsystem of EMBL GEMs Curtobacterium flaccumfaciens UCD AKU, a genome-scale metabolic model of Curtobacterium flaccumfaciens UCD AKU: 103 reactions and 44 genes.
The model file names no subsystems; reactions are grouped by the subsystem or pathway that their identifiers have in BiGG, VMH, KEGG or MetaCyc, so a group may be only a fragment of its pathway.

1. 3-oxoacyl-[acyl-carrier-protein] reductase (n-C4:0), EC 1.1.1.100
   Acetoacetyl-ACP + H+ + NADPH <=> (3R)-3-Hydroxyacyl-[acyl-carrier protein] + NADP+  (cytosol)
   Genes: WP_017887384.1 or WP_017887551.1 or WP_017887783.1 or WP_017888142.1 or WP_017888455.1

2. 3-hydroxyacyl-[acyl-carrier-protein] dehydratase (n-C4:0), EC 4.2.1.58
   (3R)-3-Hydroxyacyl-[acyl-carrier protein] => But-2-enoyl-[acyl-carrier protein] + H2O  (cytosol)

3. Enoyl-[acyl-carrier-protein] reductase (NADPH) (n-C4:0), EC 2.3.1.86
   But-2-enoyl-[acyl-carrier protein] + H+ + NADPH => Butyryl-ACP (n-C4:0ACP) + NADP+  (cytosol)

4. 3-oxoacyl-[acyl-carrier-protein] synthase (n-C6:0), EC 2.3.1.86
   Butyryl-ACP (n-C4:0ACP) + H+ + Malonyl-[acyl-carrier protein] => 3-Oxohexanoyl-[acyl-carrier protein] + Acyl carrier protein + CO2  (cytosol)
   Genes: WP_017886122.1 or WP_017886709.1

5. 3-oxoacyl-[acyl-carrier-protein] reductase (n-C6:0), EC 2.3.1.86
   3-Oxohexanoyl-[acyl-carrier protein] + H+ + NADPH <=> (R)-3-Hydroxyhexanoyl-[acyl-carrier protein] + NADP+  (cytosol)
   Genes: WP_017887384.1 or WP_017887551.1 or WP_017887783.1 or WP_017888142.1 or WP_017888455.1

6. 3-hydroxyacyl-[acyl-carrier-protein] dehydratase (n-C6:0), EC 4.2.1.59
   (R)-3-Hydroxyhexanoyl-[acyl-carrier protein] => H2O + Trans-Hex-2-enoyl-[acyl-carrier protein]  (cytosol)

7. Enoyl-[acyl-carrier-protein] reductase (NADPH) (n-C6:0), EC 2.3.1.86
   H+ + NADPH + Trans-Hex-2-enoyl-[acyl-carrier protein] => Hexanoyl-ACP (n-C6:0ACP) + NADP+  (cytosol)

8. 3-oxoacyl-[acyl-carrier-protein] synthase (n-C8:0), EC 2.3.1.86
   H+ + Hexanoyl-ACP (n-C6:0ACP) + Malonyl-[acyl-carrier protein] => 3-Oxooctanoyl-[acyl-carrier protein] + Acyl carrier protein + CO2  (cytosol)
   Genes: WP_017886122.1 or WP_017886709.1

9. 3-oxoacyl-[acyl-carrier-protein] reductase (n-C8:0), EC 2.3.1.86
   3-Oxooctanoyl-[acyl-carrier protein] + H+ + NADPH <=> (R)-3-Hydroxyoctanoyl-[acyl-carrier protein] + NADP+  (cytosol)
   Genes: WP_017887384.1 or WP_017887551.1 or WP_017887783.1 or WP_017888142.1 or WP_017888455.1

10. Acyl-[acyl-carrier-protein] synthetase (n-C14:0), EC 6.2.1.20
   Acyl carrier protein + ATP + Tetradecanoate (n-C14:0) => AMP + Myristoyl-ACP (n-C14:0ACP) + Diphosphate  (cytosol)

11. 3-oxoacyl-[acyl-carrier-protein] synthase (n-C16:0), EC 2.3.1.86
   H+ + Malonyl-[acyl-carrier protein] + Myristoyl-ACP (n-C14:0ACP) => 3-Oxohexadecanoyl-[acyl-carrier protein] + Acyl carrier protein + CO2  (cytosol)
   Genes: WP_017886122.1 or WP_017886709.1

12. 3-oxoacyl-[acyl-carrier-protein] reductase (n-C16:0), EC 2.3.1.86
   3-Oxohexadecanoyl-[acyl-carrier protein] + H+ + NADPH <=> R-3-hydroxypalmitoyl-[acyl-carrier protein] + NADP+  (cytosol)
   Genes: WP_017887384.1 or WP_017887551.1 or WP_017887783.1 or WP_017888142.1 or WP_017888455.1

13. 3-hydroxyacyl-[acyl-carrier-protein] dehydratase (n-C16:0), EC 4.2.1.59
   R-3-hydroxypalmitoyl-[acyl-carrier protein] => H2O + Trans-Hexadec-2-enoyl-[acyl-carrier protein]  (cytosol)

14. Enoyl-[acyl-carrier-protein] reductase (NADH) (n-C16:0), EC 1.3.1.9
   H+ + NADH + Trans-Hexadec-2-enoyl-[acyl-carrier protein] => NAD+ + Palmitoyl-ACP (n-C16:0ACP)  (cytosol)

15. 3-oxoacyl-[acyl-carrier-protein] synthase (n-C18:0), EC 2.3.1.41
   H+ + Malonyl-[acyl-carrier protein] + Palmitoyl-ACP (n-C16:0ACP) => 3-Oxooctadecanoyl-[acyl-carrier protein] + Acyl carrier protein + CO2  (cytosol)
   Genes: WP_017886122.1 or WP_017886709.1

16. 3-oxoacyl-[acyl-carrier-protein] reductase (n-C18:0), EC 1.1.1.100
   3-Oxooctadecanoyl-[acyl-carrier protein] + H+ + NADPH <=> (R)-3-Hydroxyoctadecanoyl-[acyl-carrier protein] + NADP+  (cytosol)
   Genes: WP_017887384.1 or WP_017887551.1 or WP_017887783.1 or WP_017888142.1 or WP_017888455.1

17. 3-hydroxyacyl-[acyl-carrier-protein] dehydratase (n-C18:0), EC 4.2.1.61
   (R)-3-Hydroxyoctadecanoyl-[acyl-carrier protein] => H2O + Trans-octadec-2-enoyl-[acyl-carrier protein]  (cytosol)

18. Enoyl-[acyl-carrier-protein] reductase (NADPH) (n-C18:0), EC 1.3.1.10
   H+ + NADPH + Trans-octadec-2-enoyl-[acyl-carrier protein] => NADP+ + Octadecanoyl-ACP (n-C18:0ACP)  (cytosol)

19. Acyl-[acyl-carrier-protein] synthetase  (n-C14:1), EC 6.2.1.20
   Acyl carrier protein + ATP + Tetradecenoate (n-C14:1) => AMP + Diphosphate + Cis-tetradec-7-enoyl-[acyl-carrier protein] (n-C14:1)  (cytosol)

20. 3-oxoacyl-[acyl-carrier-protein] synthase (n-C16:1), EC 2.3.1.41
   H+ + Malonyl-[acyl-carrier protein] + Cis-tetradec-7-enoyl-[acyl-carrier protein] (n-C14:1) => 3-oxo-cis-palm-9-eoyl-[acyl-carrier protein] + Acyl carrier protein + CO2  (cytosol)
   Genes: WP_017886122.1 or WP_017886709.1

21. 3-oxoacyl-[acyl-carrier-protein] reductase (n-C16:1), EC 1.1.1.100
   3-oxo-cis-palm-9-eoyl-[acyl-carrier protein] + H+ + NADPH => (R)-3-hydroxy-cis-palm-9-eoyl-[acyl-carrier protein] + NADP+  (cytosol)
   Genes: WP_017887384.1 or WP_017887551.1 or WP_017887783.1 or WP_017888142.1 or WP_017888455.1

22. 3-hydroxyacyl-[acyl-carrier-protein] dehydratase (n-C16:1), EC 4.2.1.61
   (R)-3-hydroxy-cis-palm-9-eoyl-[acyl-carrier protein] => H2O + Trans-3-cis-9-palmitoleoyl-[acyl-carrier protein]  (cytosol)

23. Enoyl-[acyl-carrier-protein] reductase (NADPH) (n-C16:1), EC 1.3.1.10
   H+ + NADPH + Trans-3-cis-9-palmitoleoyl-[acyl-carrier protein] => Cis-hexadec-9-enoyl-[acyl-carrier protein] (n-C16:1) + NADP+  (cytosol)

24. 3-oxoacyl-[acyl-carrier-protein] synthase (n-C18:1), EC 2.3.1.179
   H+ + Cis-hexadec-9-enoyl-[acyl-carrier protein] (n-C16:1) + Malonyl-[acyl-carrier protein] => 3-oxo-cis-vacc-11-enoyl-[acyl-carrier protein] + Acyl carrier protein + CO2  (cytosol)
   Genes: WP_017886122.1 or WP_017886709.1

25. 3-oxoacyl-[acyl-carrier-protein] reductase (n-C18:1), EC 1.1.1.100
   3-oxo-cis-vacc-11-enoyl-[acyl-carrier protein] + H+ + NADPH => (R)-3-hydroxy-cis-vacc-11-enoyl-[acyl-carrier protein] + NADP+  (cytosol)
   Genes: WP_017887384.1 or WP_017887551.1 or WP_017887783.1 or WP_017888142.1 or WP_017888455.1

26. 3-hydroxyacyl-[acyl-carrier-protein] dehydratase (n-C18:1), EC 4.2.1.61
   (R)-3-hydroxy-cis-vacc-11-enoyl-[acyl-carrier protein] => H2O + Trans-3-cis-11-vacceoyl-[acyl-carrier protein]  (cytosol)

27. Enoyl-[acyl-carrier-protein] reductase (NADPH) (n-C18:1), EC 1.3.1.10
   H+ + NADPH + Trans-3-cis-11-vacceoyl-[acyl-carrier protein] => NADP+ + Cis-octadec-11-enoyl-[acyl-carrier protein] (n-C18:1)  (cytosol)

28. Acyl-[acyl-carrier-protein] synthetase  (n-C16:1)
   Acyl carrier protein + ATP + Hexadecenoate (n-C16:1) => AMP + Cis-hexadec-9-enoyl-[acyl-carrier protein] (n-C16:1) + Diphosphate  (cytosol)

29. Acyl-[acyl-carrier-protein] synthetase  (n-C18:1)
   Acyl carrier protein + ATP + Octadecenoate (n-C18:1) => AMP + Cis-octadec-11-enoyl-[acyl-carrier protein] (n-C18:1) + Diphosphate  (cytosol)

30. Acyl-[acyl-carrier-protein] synthetase  (n-C18:0), EC 6.2.1.20
   Acyl carrier protein + ATP + Octadecanoate (n-C18:0) => AMP + Octadecanoyl-ACP (n-C18:0ACP) + Diphosphate  (cytosol)

31. Acyl-[acyl-carrier-protein] synthetase  (n-C10:0), EC 6.2.1.20
   Acyl carrier protein + ATP + Decanoate (n-C10:0) => AMP + Decanoyl-ACP (n-C10:0ACP) + Diphosphate  (cytosol)

32. 3-oxoacyl-[acyl-carrier-protein] synthase (n-C12:0), EC 2.3.1.86
   Decanoyl-ACP (n-C10:0ACP) + H+ + Malonyl-[acyl-carrier protein] => 3-Oxododecanoyl-[acyl-carrier protein] + Acyl carrier protein + CO2  (cytosol)
   Genes: WP_017886122.1 or WP_017886709.1

33. 3-oxoacyl-[acyl-carrier-protein] reductase (n-C12:0), EC 2.3.1.86
   3-Oxododecanoyl-[acyl-carrier protein] + H+ + NADPH <=> (R)-3-Hydroxydodecanoyl-[acyl-carrier protein] + NADP+  (cytosol)
   Genes: WP_017887384.1 or WP_017887551.1 or WP_017887783.1 or WP_017888142.1 or WP_017888455.1

34. Acyl-[acyl-carrier-protein] synthetase  (n-C8:0), EC 6.2.1.
   Acyl carrier protein + ATP + Octanoate (n-C8:0) => AMP + Octanoyl-ACP (n-C8:0ACP) + Diphosphate  (cytosol)

35. 3-oxoacyl-[acyl-carrier-protein] synthase (n-C10:0), EC 2.3.1.86
   H+ + Malonyl-[acyl-carrier protein] + Octanoyl-ACP (n-C8:0ACP) => 3-Oxodecanoyl-[acyl-carrier protein] + Acyl carrier protein + CO2  (cytosol)
   Genes: WP_017886122.1 or WP_017886709.1

36. 3-oxoacyl-[acyl-carrier-protein] reductase (n-C10:0), EC 2.3.1.86
   3-Oxodecanoyl-[acyl-carrier protein] + H+ + NADPH <=> (R)-3-Hydroxydecanoyl-[acyl-carrier protein] + NADP+  (cytosol)
   Genes: WP_017887384.1 or WP_017887551.1 or WP_017887783.1 or WP_017888142.1 or WP_017888455.1

37. 3-hydroxyacyl-[acyl-carrier-protein] dehydratase (n-C10:0), EC 4.2.1.59
   (R)-3-Hydroxydecanoyl-[acyl-carrier protein] => H2O + Trans-Dec-2-enoyl-[acyl-carrier protein]  (cytosol)

38. Trans-2-decenoyl-ACP isomerase
   Trans-Dec-2-enoyl-[acyl-carrier protein] <=> Cis-dec-3-enoyl-[acyl-carrier protein] (n-C10:1)  (cytosol)

39. 3-oxoacyl-[acyl-carrier-protein] synthase (n-C12:1), EC 2.3.1.41
   Cis-dec-3-enoyl-[acyl-carrier protein] (n-C10:1) + H+ + Malonyl-[acyl-carrier protein] => 3-oxo-cis-dodec-5-enoyl-[acyl-carrier protein] + Acyl carrier protein + CO2  (cytosol)
   Genes: WP_017886122.1 or WP_017886709.1

40. 3-oxoacyl-[acyl-carrier-protein] reductase (n-C12:1), EC 1.1.1.100
   3-oxo-cis-dodec-5-enoyl-[acyl-carrier protein] + H+ + NADPH => (R)-3-hydroxy-cis-dodec-5-enoyl-[acyl-carrier protein] + NADP+  (cytosol)
   Genes: WP_017887384.1 or WP_017887551.1 or WP_017887783.1 or WP_017888142.1 or WP_017888455.1

41. 3-hydroxyacyl-[acyl-carrier-protein] dehydratase (n-C12:1), EC 4.2.1.61
   (R)-3-hydroxy-cis-dodec-5-enoyl-[acyl-carrier protein] => H2O + Trans-3-cis-5-dodecenoyl-[acyl-carrier protein]  (cytosol)

42. Enoyl-[acyl-carrier-protein] reductase (NADH) (n-C12:1), EC 1.3.1.9
   H+ + NADH + Trans-3-cis-5-dodecenoyl-[acyl-carrier protein] => Cis-dodec-5-enoyl-[acyl-carrier protein] (n-C12:1) + NAD+  (cytosol)

43. 3-oxoacyl-[acyl-carrier-protein] synthase (n-C14:1), EC 2.3.1.41
   Cis-dodec-5-enoyl-[acyl-carrier protein] (n-C12:1) + H+ + Malonyl-[acyl-carrier protein] => 3-oxo-cis-myristol-7-eoyl-[acyl-carrier protein] + Acyl carrier protein + CO2  (cytosol)
   Genes: WP_017886122.1 or WP_017886709.1

44. 3-oxoacyl-[acyl-carrier-protein] reductase (n-C14:1), EC 1.1.1.100
   3-oxo-cis-myristol-7-eoyl-[acyl-carrier protein] + H+ + NADPH => (R)-3-hydroxy-cis-myristol-7-eoyl-[acyl-carrier protein] + NADP+  (cytosol)
   Genes: WP_017887384.1 or WP_017887551.1 or WP_017887783.1 or WP_017888142.1 or WP_017888455.1

45. 3-hydroxyacyl-[acyl-carrier-protein] dehydratase (n-C14:1), EC 4.2.1.61
   (R)-3-hydroxy-cis-myristol-7-eoyl-[acyl-carrier protein] => H2O + Trans-3-cis-7-myristoleoyl-[acyl-carrier protein]  (cytosol)

46. Enoyl-[acyl-carrier-protein] reductase (NADPH) (n-C14:1), EC 1.3.1.10
   H+ + NADPH + Trans-3-cis-7-myristoleoyl-[acyl-carrier protein] => NADP+ + Cis-tetradec-7-enoyl-[acyl-carrier protein] (n-C14:1)  (cytosol)

47. 3-oxoacyl-[acyl-carrier-protein] synthase (n-C14:0), EC 2.3.1.86
   Dodecanoyl-ACP (n-C12:0ACP) + H+ + Malonyl-[acyl-carrier protein] => 3-Oxotetradecanoyl-[acyl-carrier protein] + Acyl carrier protein + CO2  (cytosol)
   Genes: WP_017886122.1 or WP_017886709.1

48. 3-oxoacyl-[acyl-carrier-protein] reductase (n-C14:0), EC 2.3.1.86
   3-Oxotetradecanoyl-[acyl-carrier protein] + H+ + NADPH <=> (R)-3-Hydroxytetradecanoyl-[acyl-carrier protein] + NADP+  (cytosol)
   Genes: WP_017887384.1 or WP_017887551.1 or WP_017887783.1 or WP_017888142.1 or WP_017888455.1

49. D-alanine-D-alanine ligase (reversible), EC 6.3.2.4
   2 D-Alanine + ATP <=> ADP + D-Alanyl-D-alanine + H+ + Phosphate  (cytosol)
   Genes: WP_017887145.1 or WP_017887826.1

50. UDP-N-acetylmuramoyl-L-alanyl-D-glutamyl-meso-2,6-diaminopimeloyl-D-alanyl-D-alanine synthetase, EC 6.3.2.10
   D-Alanyl-D-alanine + ATP + UDP-N-acetylmuramoyl-L-alanyl-D-gamma-glutamyl-meso-2,6-diaminopimelate => ADP + H+ + Phosphate + UDP-N-acetylmuramoyl-L-alanyl-D-glutamyl-meso-2,6-diaminopimeloyl-D-alanyl-D-alanine  (cytosol)
   Genes: WP_017886621.1

51. Phospho-N-acetylmuramoyl-pentapeptide-transferase (meso-2,6-diaminopimelate), EC 2.7.8.13
   Undecaprenyl phosphate + UDP-N-acetylmuramoyl-L-alanyl-D-glutamyl-meso-2,6-diaminopimeloyl-D-alanyl-D-alanine => Undecaprenyl-diphospho-N-acetylmuramoyl-L-alanyl-D-glutamyl-meso-2,6-diaminopimeloyl-D-alanyl-D-alanine + UMP  (cytosol)
   Genes: WP_017886622.1

52. UDP-N-acetylglucosamine-N-acetylmuramyl-(pentapeptide)pyrophosphoryl-undecaprenol N-acetylglucosamine transferase, EC 2.4.1.227
   UDP-N-acetyl-D-glucosamine + Undecaprenyl-diphospho-N-acetylmuramoyl-L-alanyl-D-glutamyl-meso-2,6-diaminopimeloyl-D-alanyl-D-alanine => H+ + Undecaprenyl-diphospho-N-acetylmuramoyl-(N-acetylglucosamine)-L-ala-D-glu-meso-2,6-diaminopimeloyl-D-ala-D-ala + UDP  (cytosol)
   Genes: WP_017886625.1

53. Ethanolamine ammonia-lyase, EC 4.3.1.7
   Ethanolamine => Acetaldehyde + Ammonium  (cytosol)

54. Fatty-acid-CoA ligase (decanoate transport via vectoral Co-A coupling)
   ATP [cytosol] + CoA [cytosol] + Decanoate (n-C10:0) [periplasm] + H+ [periplasm] => AMP [cytosol] + Decanoyl-CoA (n-C10:0CoA) [cytosol] + H+ [cytosol] + Diphosphate [cytosol]
   Genes: WP_017886824.1 or WP_017886981.1

55. Fatty-acid-CoA thioesterase (decanoate), EC 3.1.2.2
   Decanoyl-CoA (n-C10:0CoA) + H2O => CoA + Decanoate (n-C10:0) + H+  (cytosol)
   Genes: WP_017886040.1

56. Fatty-acid-CoA ligase (dodecanoate transport via vectoral Co-A coupling)
   ATP [cytosol] + CoA [cytosol] + Dodecanoate (n-C12:0) [periplasm] + H+ [periplasm] => AMP [cytosol] + Dodecanoyl-CoA (n-C12:0CoA) [cytosol] + H+ [cytosol] + Diphosphate [cytosol]
   Genes: WP_017886824.1 or WP_017886981.1

57. Fatty-acid-CoA thioesterase (dodecanoate), EC 3.1.2.2
   Dodecanoyl-CoA (n-C12:0CoA) + H2O => CoA + Dodecanoate (n-C12:0) + H+  (cytosol)
   Genes: WP_017886040.1

58. Fatty-acid-CoA ligase (tetradecanoate transport via vectoral Co-A coupling)
   ATP [cytosol] + CoA [cytosol] + H+ [periplasm] + Tetradecanoate (n-C14:0) [periplasm] => AMP [cytosol] + H+ [cytosol] + Diphosphate [cytosol] + Tetradecanoyl-CoA (n-C14:0CoA) [cytosol]
   Genes: WP_017886824.1 or WP_017886981.1

59. Fatty-acid-CoA thioesterase (tetradecanoate), EC 3.1.2.2
   H2O + Tetradecanoyl-CoA (n-C14:0CoA) => CoA + H+ + Tetradecanoate (n-C14:0)  (cytosol)
   Genes: WP_017886040.1

60. Fatty-acid-CoA ligase (tetradecenoate transport via vectoral Co-A coupling)
   ATP [cytosol] + CoA [cytosol] + H+ [periplasm] + Tetradecenoate (n-C14:1) [periplasm] => AMP [cytosol] + H+ [cytosol] + Diphosphate [cytosol] + Tetradecenoyl-CoA (n-C14:1CoA) [cytosol]
   Genes: WP_017886824.1 or WP_017886981.1

61. Fatty-acid-CoA thioesterase (tetradecenoate)
   H2O + Tetradecenoyl-CoA (n-C14:1CoA) => CoA + H+ + Tetradecenoate (n-C14:1)  (cytosol)
   Genes: WP_017886040.1

62. Fatty-acid-CoA ligase (hexadecanoate transport via vectoral Co-A coupling)
   ATP [cytosol] + CoA [cytosol] + H+ [periplasm] + Hexadecanoate (n-C16:0) [periplasm] => AMP [cytosol] + H+ [cytosol] + Palmitoyl-CoA (n-C16:0CoA) [cytosol] + Diphosphate [cytosol]
   Genes: WP_017886824.1 or WP_017886981.1

63. Fatty-acid-CoA thioesterase (hexadecanoate), EC 3.1.2.22
   H2O + Palmitoyl-CoA (n-C16:0CoA) => CoA + H+ + Hexadecanoate (n-C16:0)  (cytosol)
   Genes: WP_017886040.1

64. Fatty-acid-CoA ligase (hexadecenoate transport via vectoral Co-A coupling)
   ATP [cytosol] + CoA [cytosol] + H+ [periplasm] + Hexadecenoate (n-C16:1) [periplasm] => AMP [cytosol] + H+ [cytosol] + Hexadecenoyl-CoA (n-C16:1CoA) [cytosol] + Diphosphate [cytosol]
   Genes: WP_017886824.1 or WP_017886981.1

65. Fatty-acid-CoA thioesterase (hexadecenoate)
   H2O + Hexadecenoyl-CoA (n-C16:1CoA) => CoA + H+ + Hexadecenoate (n-C16:1)  (cytosol)
   Genes: WP_017886040.1

66. Fatty-acid-CoA ligase (octadecanoate transport via vectoral Co-A coupling)
   ATP [cytosol] + CoA [cytosol] + H+ [periplasm] + Octadecanoate (n-C18:0) [periplasm] => AMP [cytosol] + H+ [cytosol] + Diphosphate [cytosol] + Stearoyl-CoA (n-C18:0CoA) [cytosol]
   Genes: WP_017886824.1 or WP_017886981.1

67. Fatty-acid-CoA thioesterase (octadecanoate), EC 3.1.2.2
   H2O + Stearoyl-CoA (n-C18:0CoA) => CoA + H+ + Octadecanoate (n-C18:0)  (cytosol)
   Genes: WP_017886040.1

68. Fatty-acid-CoA ligase (octadecenoate transport via vectoral Co-A coupling)
   ATP [cytosol] + CoA [cytosol] + H+ [periplasm] + Octadecenoate (n-C18:1) [periplasm] => AMP [cytosol] + H+ [cytosol] + Octadecenoyl-CoA (n-C18:1CoA) [cytosol] + Diphosphate [cytosol]
   Genes: WP_017886824.1 or WP_017886981.1

69. Fatty-acid-CoA thioesterase (octadecenoate)
   H2O + Octadecenoyl-CoA (n-C18:1CoA) => CoA + H+ + Octadecenoate (n-C18:1)  (cytosol)
   Genes: WP_017886040.1

70. Fatty-acid-CoA ligase (hexanoate transport via vectoral Co-A coupling)
   ATP [cytosol] + CoA [cytosol] + H+ [periplasm] + Hexanoate (n-C6:0) [periplasm] => AMP [cytosol] + H+ [cytosol] + Hexanoyl-CoA (n-C6:0CoA) [cytosol] + Diphosphate [cytosol]
   Genes: WP_017886824.1 or WP_017886981.1

71. Fatty-acid-CoA thioesterase (hexanoate)
   H2O + Hexanoyl-CoA (n-C6:0CoA) => CoA + H+ + Hexanoate (n-C6:0)  (cytosol)
   Genes: WP_017886040.1

72. Fatty-acid-CoA ligase (octanoate transport via vectoral Co-A coupling)
   ATP [cytosol] + CoA [cytosol] + H+ [periplasm] + Octanoate (n-C8:0) [periplasm] => AMP [cytosol] + H+ [cytosol] + Octanoyl-CoA (n-C8:0CoA) [cytosol] + Diphosphate [cytosol]
   Genes: WP_017886824.1 or WP_017886981.1

73. Fatty-acid-CoA thioesterase (octanoate)
   H2O + Octanoyl-CoA (n-C8:0CoA) => CoA + H+ + Octanoate (n-C8:0)  (cytosol)
   Genes: WP_017886040.1

74. Glucosamine-1-phosphate N-acetyltransferase, EC 2.3.1.157
   Acetyl-CoA + D-Glucosamine 1-phosphate => N-Acetyl-D-glucosamine 1-phosphate + CoA + H+  (cytosol)
   Genes: WP_017887019.1 or WP_020381109.1

75. UDP-N-acetylglucosamine diphosphorylase, EC 2.7.7.23
   N-Acetyl-D-glucosamine 1-phosphate + H+ + UTP => Diphosphate + UDP-N-acetyl-D-glucosamine  (cytosol)
   Genes: WP_017887019.1 or WP_020381109.1

76. UDP-N-acetylglucosamine 1-carboxyvinyltransferase, EC 2.5.1.7
   Phosphoenolpyruvate + UDP-N-acetyl-D-glucosamine => Phosphate + UDP-N-acetyl-3-O-(1-carboxyvinyl)-D-glucosamine  (cytosol)
   Genes: WP_017887456.1 or WP_031259726.1

77. UDP-N-acetylenolpyruvoylglucosamine reductase, EC 1.3.1.98
   H+ + NADPH + UDP-N-acetyl-3-O-(1-carboxyvinyl)-D-glucosamine => NADP+ + UDP-N-acetylmuramate  (cytosol)
   Genes: WP_017888634.1

78. UDP-N-acetylmuramoyl-L-alanine synthetase, EC 6.3.2.8
   L-Alanine + ATP + UDP-N-acetylmuramate => ADP + H+ + Phosphate + UDP-N-acetylmuramoyl-L-alanine  (cytosol)
   Genes: WP_017886626.1

79. UDP-N-acetylmuramoyl-L-alanyl-D-glutamate synthetase, EC 6.3.2.9
   ATP + D-Glutamate + UDP-N-acetylmuramoyl-L-alanine => ADP + H+ + Phosphate + UDP-N-acetylmuramoyl-L-alanyl-D-glutamate  (cytosol)
   Genes: WP_017886623.1

80. UDP-N-acetylmuramoyl-L-alanyl-D-glutamyl-meso-2,6-diaminopimelate synthetase, EC 6.3.2.13
   Meso-2,6-Diaminoheptanedioate + ATP + UDP-N-acetylmuramoyl-L-alanyl-D-glutamate => ADP + H+ + Phosphate + UDP-N-acetylmuramoyl-L-alanyl-D-gamma-glutamyl-meso-2,6-diaminopimelate  (cytosol)
   Genes: WP_017886091.1 or WP_017886620.1

81. Alpha-D-glucose cytidylyltransferase, EC 2.7.7.33
   CTP + D-Glucose 1-phosphate + H+ <=> Diphosphate + CDP-glucose  (cytosol)

82. CDP glucose 4 6 dehydratase, EC 4.2.1.45
   CDP-glucose => H2O + CDP-4-dehydro-6-deoxy-D-glucose  (cytosol)

83. CDP 4 dehydro 6 deoxyglucose reductase
   H+ + NADH + CDP-4-dehydro-6-deoxy-D-glucose => H2O + NAD+ + CDP-4-dehydro-3-6-dideoxy-D-glucose  (cytosol)

84. CDP abequose synthase
   H+ + NADH + CDP-4-dehydro-3-6-dideoxy-D-glucose => NAD+ + CDP-abequose  (cytosol)

85. Glucose-1-phosphate thymidylyltransferase, EC 2.7.7.24
   DTTP + D-Glucose 1-phosphate + H+ => DTDPglucose + Diphosphate  (cytosol)
   Genes: WP_017887020.1 or WP_017888783.1

86. DTDPglucose 4,6-dehydratase, EC 4.2.1.46
   DTDPglucose => DTDP-4-dehydro-6-deoxy-D-glucose + H2O  (cytosol)
   Genes: WP_017888779.1 or WP_017888789.1 or WP_031259241.1

87. DTDP-4-dehydrorhamnose 3,5-epimerase, EC 5.1.3.13
   DTDP-4-dehydro-6-deoxy-D-glucose => DTDP-4-dehydro-6-deoxy-L-mannose  (cytosol)
   Genes: WP_017888782.1

88. DTDP-4-dehydrorhamnose reductase, EC 1.1.1.133
   DTDP-4-dehydro-6-deoxy-L-mannose + H+ + NADPH => DTDP-L-rhamnose + NADP+  (cytosol)
   Genes: WP_017888778.1

89. UTP-glucose-1-phosphate uridylyltransferase (irreversible), EC 2.7.7.9
   D-Glucose 1-phosphate + H+ + UTP => Diphosphate + UDPglucose  (cytosol)
   Genes: WP_017887987.1 or WP_081612366.1

90. UDPglucose 6-dehydrogenase, EC 1.1.1.22
   H2O + 2 NAD+ + UDPglucose => 3 H+ + 2 NADH + UDP-D-glucuronate  (cytosol)
   Genes: WP_017886081.1

91. Glutamine-fructose-6-phosphate transaminase, EC 2.6.1.16
   D-Fructose 6-phosphate + L-Glutamine => D-Glucosamine 6-phosphate + L-Glutamate  (cytosol)
   Genes: WP_017885495.1 or WP_017888207.1

92. Phosphoglucosamine mutase, EC 5.4.2.10
   D-Glucosamine 1-phosphate <=> D-Glucosamine 6-phosphate  (cytosol)
   Genes: WP_017886182.1

93. Glutamate racemase, EC 5.1.1.3
   D-Glutamate <=> L-Glutamate  (cytosol)
   Genes: WP_031259647.1

94. Myo-inositol 1-phosphatase, EC 3.1.3.25
   H2O + 1D-myo-Inositol 1-phosphate => Myo-Inositol + Phosphate  (cytosol)
   Genes: WP_017888628.1 or WP_081612272.1

95. Murein polymerizing transglycosylase
   2 Undecaprenyl-diphospho-N-acetylmuramoyl-(N-acetylglucosamine)-L-ala-D-glu-meso-2,6-diaminopimeloyl-D-ala-D-ala => 2 H+ + Two linked disacharide pentapeptide murein units (uncrosslinked, middle of chain) + 2 Undecaprenyl diphosphate  (extracellular space)
   Genes: WP_017888698.1

96. Murein crosslinking transpeptidase 1A:(A2pm->D-ala) (periplasm)
   Two linked disacharide pentapeptide murein units (uncrosslinked, middle of chain) => D-Alanine + Two disacharide linked murein units, pentapeptide crosslinked tetrapeptide (A2pm->D-ala) (middle of chain)  (extracellular space)
   Genes: WP_017888698.1

97. Murein crosslinking transpeptidase 1B:(A2pm->A2pm) (periplasm)
   Two linked disacharide pentapeptide murein units (uncrosslinked, middle of chain) => D-Alanyl-D-alanine + Two disacharide linked murein units, pentapeptide corsslinked tripeptide (A2pm->A2pm) (middle of chain)  (extracellular space)
   Genes: WP_017888698.1

98. Murein polymerizing transglycosylase 2 (three linked units)
   Two linked disacharide pentapeptide murein units (uncrosslinked, middle of chain) + Undecaprenyl-diphospho-N-acetylmuramoyl-(N-acetylglucosamine)-L-ala-D-glu-meso-2,6-diaminopimeloyl-D-ala-D-ala => H+ + Three linked disacharide pentapeptide murein units (uncrosslinked, middle of chain) + Undecaprenyl diphosphate  (extracellular space)
   Genes: WP_017888698.1

99. Murein crosslinking transpeptidase 1A:(A2pm->D-ala) (periplasm)
   Three linked disacharide pentapeptide murein units (uncrosslinked, middle of chain) => 2 D-Alanine + Three disacharide linked murein units (pentapeptide crosslinked tetrapeptide (A2pm->D-ala) tetrapeptide corsslinked tetrapeptide (A2pm->D-ala)) (middle of chain)  (extracellular space)
   Genes: WP_017888698.1

100. O-antigen Acetyl-Transferase
   Acetyl-CoA + Undecaprenyl diphosphate galactose-rhamnose-mannose-abequose => CoA + Undecaprenyl diphosphate galactose-rhamnose-mannose-abequose-acetyl  (cytosol)

101. Undecaprenyl-diphosphatase
   H2O + Undecaprenyl diphosphate => H+ + Phosphate + Undecaprenyl phosphate  (cytosol)
   Genes: WP_017887304.1

102. GDP-mannose phyrophosphatase, EC 3.6.1.21
   GDP-D-mannose + H2O => GMP + 2 H+ + D-Mannose 1-phosphate  (cytosol)
   Genes: WP_017887795.1

103. Mannose-1-phosphate guanylyltransferase (GDP), EC 2.7.7.22
   GDP + H+ + D-Mannose 1-phosphate => GDP-D-mannose + Phosphate  (cytosol)
   Genes: WP_081612374.1

Genes: WP_017887384.1, WP_017887551.1, WP_017887783.1, WP_017888142.1, WP_017888455.1, WP_017886122.1, WP_017886709.1, WP_017887145.1, WP_017887826.1, WP_017886040.1, WP_017886824.1, WP_017886981.1, WP_017887019.1, WP_020381109.1, WP_017887020.1, WP_017888783.1, WP_017887987.1, WP_081612366.1, WP_017887795.1, WP_017885495.1, WP_017888207.1, WP_031259647.1, WP_081612374.1, WP_017888698.1, WP_017888628.1, WP_081612272.1, WP_017886622.1, WP_017886182.1, WP_017888782.1, WP_017888778.1, WP_017888779.1, WP_017888789.1, WP_031259241.1, WP_017886091.1, WP_017886620.1, WP_017887456.1, WP_031259726.1, WP_017886625.1, WP_017886623.1, WP_017886626.1, WP_017888634.1, WP_017887304.1, WP_017886081.1, WP_017886621.1

Subsystem: Cell Envelope Biosynthesis